Lactobacillus ruminis strain GRL1172 (Tjmoutinho/Lactobacillus): Streptomycin biosynthesis
Organism: Ligilactobacillus ruminis
4 reactions and 6 genes.
The model file names no subsystems; reactions are grouped by the subsystem or pathway that their identifiers have in BiGG, VMH, KEGG or MetaCyc, so a group may be only a fragment of its pathway.

- dTDPglucose → H2O + dTDP-4-oxo-6-deoxy-D-glucose in the cytosol. dTDPglucose 4,6-hydro-lyase (EC 4.2.1.46), encoded by 1623_._15_._peg_._607 or 1623_._15_._peg_._637.
- H2O + Inositol 3-phosphate → Phosphate + L-Inositol in the cytosol. 1D-myo-Inositol 3-phosphate phosphohydrolase (EC 3.1.3.25), encoded by 1623_._15_._peg_._8.
- ATP + Streptomycin ⇌ ADP + Streptomycin 6-phosphate in the cytosol. ATP:streptomycin 6-phosphotransferase (EC 2.7.1.72), encoded by 1623_._15_._peg_._1420 or 1623_._15_._peg_._1444.
- ATP + D-Glucose ⇌ ADP + H+ + D-glucose-6-phosphate in the cytosol. ATP:D-glucose 6-phosphotransferase (EC 2.7.1.1, 2.7.1.2), encoded by 1623_._15_._peg_._40.